# Fatty acid metabolism - Bacillus subtilis subsp. subtilis JH642
KEGG pathway bsul01212
Organism: Bacillus subtilis subsp. subtilis JH642 (Prokaryotes > Bacteria > Bacilli > Bacillus)
Projected from a reference pathway through KEGG orthologs, so not all of it need apply to this organism.
Class: Pathway map

Fatty acid biosynthesis, elongation (module M00083, complete in this genome)
(1) Acetyl-[acyl-carrier protein] + Malonyl-[acyl-carrier protein] => Acetoacetyl-[acp]. Acetyl-[acyl-carrier protein] + Malonyl-[acyl-carrier protein] <=> Acetoacetyl-[acp] + CO2 + Acyl-carrier protein (R04355, EC 2.3.1.179). Catalysed by 3-oxoacyl-[acyl-carrier-protein] synthase II: fabF (BSUA_01233).
(2) Acetoacetyl-[acp] => (3R)-3-Hydroxybutanoyl-[acyl-carrier protein]. (3R)-3-Hydroxybutanoyl-[acyl-carrier protein] + NADP+ <=> Acetoacetyl-[acp] + NADPH + H+ (R04533, EC 1.1.1.100). Catalysed by 3-oxoacyl-[acyl-carrier protein] reductase: yjdA (BSUA_01305), fabG (BSUA_01722), ymfI (BSUA_01818), ytkK (BSUA_03132), yusR (BSUA_03513), yvaG (BSUA_03587).
(3) (3R)-3-Hydroxybutanoyl-[acyl-carrier protein] => But-2-enoyl-[acyl-carrier protein]. (3R)-3-Hydroxybutanoyl-[acyl-carrier protein] <=> But-2-enoyl-[acyl-carrier protein] + H2O (R04428, EC 4.2.1.59). Catalysed by 3-hydroxyacyl-[acyl-carrier-protein] dehydratase: ycsD (BSUA_00455), fabZ (BSUA_03871).
(4) But-2-enoyl-[acyl-carrier protein] => Butyryl-[acp]. Butyryl-[acp] + NAD+ <=> But-2-enoyl-[acyl-carrier protein] + NADH + H+ (R04429, EC 1.3.1.9). Catalysed by enoyl-[acyl-carrier protein] reductase I: fabI (BSUA_01274). Alternatively: Butyryl-[acp] + NADP+ <=> But-2-enoyl-[acyl-carrier protein] + NADPH + H+ (R04430, EC 1.3.1.10, 1.3.1.104). Catalysed by enoyl-[acyl-carrier protein] reductase I: fabI; enoyl-[acyl-carrier protein] reductase III: fabL (BSUA_00939).
(5) Butyryl-[acp] + Malonyl-[acyl-carrier protein] => 3-Oxohexanoyl-[acp]. Butyryl-[acp] + Malonyl-[acyl-carrier protein] <=> 3-Oxohexanoyl-[acp] + CO2 + Acyl-carrier protein (R04952, EC 2.3.1.179). Catalysed by 3-oxoacyl-[acyl-carrier-protein] synthase II: fabF.
(6) 3-Oxohexanoyl-[acp] => (3R)-3-Hydroxyhexanoyl-[acyl-carrier protein]. (3R)-3-Hydroxyhexanoyl-[acyl-carrier protein] + NADP+ <=> 3-Oxohexanoyl-[acp] + NADPH + H+ (R04953, EC 1.1.1.100). Catalysed by 3-oxoacyl-[acyl-carrier protein] reductase: yjdA, fabG, ymfI, ytkK, yusR, yvaG.
(7) (3R)-3-Hydroxyhexanoyl-[acyl-carrier protein] => trans-Hex-2-enoyl-[acp]. (3R)-3-Hydroxyhexanoyl-[acyl-carrier protein] <=> trans-Hex-2-enoyl-[acp] + H2O (R04954, EC 4.2.1.59). Catalysed by 3-hydroxyacyl-[acyl-carrier-protein] dehydratase: ycsD, fabZ.
(8) trans-Hex-2-enoyl-[acp] => Hexanoyl-[acp]. Hexanoyl-[acp] + NAD+ <=> trans-Hex-2-enoyl-[acp] + NADH + H+ (R04955, EC 1.3.1.9). Catalysed by enoyl-[acyl-carrier protein] reductase I: fabI. Alternatively: Hexanoyl-[acp] + NADP+ <=> trans-Hex-2-enoyl-[acp] + NADPH + H+ (R04956, EC 1.3.1.10, 1.3.1.104). Catalysed by enoyl-[acyl-carrier protein] reductase I: fabI; enoyl-[acyl-carrier protein] reductase III: fabL.
(9) Hexanoyl-[acp] + Malonyl-[acyl-carrier protein] => 3-Oxooctanoyl-[acp]. Hexanoyl-[acp] + Malonyl-[acyl-carrier protein] <=> 3-Oxooctanoyl-[acp] + CO2 + Acyl-carrier protein (R04957, EC 2.3.1.179). Catalysed by 3-oxoacyl-[acyl-carrier-protein] synthase II: fabF.
(10) 3-Oxooctanoyl-[acp] => (3R)-3-Hydroxyoctanoyl-[acyl-carrier protein]. (3R)-3-Hydroxyoctanoyl-[acyl-carrier protein] + NADP+ <=> 3-Oxooctanoyl-[acp] + NADPH + H+ (R04536, EC 1.1.1.100). Catalysed by 3-oxoacyl-[acyl-carrier protein] reductase: yjdA, fabG, ymfI, ytkK, yusR, yvaG.
(11) (3R)-3-Hydroxyoctanoyl-[acyl-carrier protein] => trans-Oct-2-enoyl-[acp]. (3R)-3-Hydroxyoctanoyl-[acyl-carrier protein] <=> trans-Oct-2-enoyl-[acp] + H2O (R04537, EC 4.2.1.59). Catalysed by 3-hydroxyacyl-[acyl-carrier-protein] dehydratase: ycsD, fabZ.
(12) trans-Oct-2-enoyl-[acp] => Octanoyl-[acp]. Octanoyl-[acp] + NAD+ <=> trans-Oct-2-enoyl-[acp] + NADH + H+ (R04958, EC 1.3.1.9). Catalysed by enoyl-[acyl-carrier protein] reductase I: fabI. Alternatively: Octanoyl-[acp] + NADP+ <=> trans-Oct-2-enoyl-[acp] + NADPH + H+ (R04959, EC 1.3.1.10, 1.3.1.104). Catalysed by enoyl-[acyl-carrier protein] reductase I: fabI; enoyl-[acyl-carrier protein] reductase III: fabL.
(13) Octanoyl-[acp] + Malonyl-[acyl-carrier protein] => 3-Oxodecanoyl-[acp]. Octanoyl-[acp] + Malonyl-[acyl-carrier protein] <=> 3-Oxodecanoyl-[acp] + CO2 + Acyl-carrier protein (R04960, EC 2.3.1.179). Catalysed by 3-oxoacyl-[acyl-carrier-protein] synthase II: fabF.
(14) 3-Oxodecanoyl-[acp] => (3R)-3-Hydroxydecanoyl-[acyl-carrier protein]. (3R)-3-Hydroxydecanoyl-[acyl-carrier protein] + NADP+ <=> 3-Oxodecanoyl-[acp] + NADPH (R04534, EC 1.1.1.100). Catalysed by 3-oxoacyl-[acyl-carrier protein] reductase: yjdA, fabG, ymfI, ytkK, yusR, yvaG.
(15) (3R)-3-Hydroxydecanoyl-[acyl-carrier protein] => trans-Dec-2-enoyl-[acp]. (3R)-3-Hydroxydecanoyl-[acyl-carrier protein] <=> trans-Dec-2-enoyl-[acp] + H2O (R04535, EC 4.2.1.59). Catalysed by 3-hydroxyacyl-[acyl-carrier-protein] dehydratase: ycsD, fabZ.
(16) trans-Dec-2-enoyl-[acp] => Decanoyl-[acp]. Decanoyl-[acp] + NAD+ <=> trans-Dec-2-enoyl-[acp] + NADH + H+ (R04961, EC 1.3.1.9). Catalysed by enoyl-[acyl-carrier protein] reductase I: fabI. Alternatively: Decanoyl-[acp] + NADP+ <=> trans-Dec-2-enoyl-[acp] + NADPH + H+ (R04962, EC 1.3.1.10, 1.3.1.104). Catalysed by enoyl-[acyl-carrier protein] reductase I: fabI; enoyl-[acyl-carrier protein] reductase III: fabL.
(17) Decanoyl-[acp] + Malonyl-[acyl-carrier protein] => 3-Oxododecanoyl-[acp]. Decanoyl-[acp] + Malonyl-[acyl-carrier protein] <=> 3-Oxododecanoyl-[acp] + CO2 + Acyl-carrier protein (R04963, EC 2.3.1.179). Catalysed by 3-oxoacyl-[acyl-carrier-protein] synthase II: fabF.
(18) 3-Oxododecanoyl-[acp] => (3R)-3-Hydroxydodecanoyl-[acyl-carrier protein]. (3R)-3-Hydroxydodecanoyl-[acyl-carrier protein] + NADP+ <=> 3-Oxododecanoyl-[acp] + NADPH + H+ (R04964, EC 1.1.1.100). Catalysed by 3-oxoacyl-[acyl-carrier protein] reductase: yjdA, fabG, ymfI, ytkK, yusR, yvaG.
(19) (3R)-3-Hydroxydodecanoyl-[acyl-carrier protein] => trans-Dodec-2-enoyl-[acp]. (3R)-3-Hydroxydodecanoyl-[acyl-carrier protein] <=> trans-Dodec-2-enoyl-[acp] + H2O (R04965, EC 4.2.1.59). Catalysed by 3-hydroxyacyl-[acyl-carrier-protein] dehydratase: ycsD, fabZ.
(20) trans-Dodec-2-enoyl-[acp] => Dodecanoyl-[acyl-carrier protein]. Dodecanoyl-[acyl-carrier protein] + NAD+ <=> trans-Dodec-2-enoyl-[acp] + NADH + H+ (R04724, EC 1.3.1.9). Catalysed by enoyl-[acyl-carrier protein] reductase I: fabI. Alternatively: Dodecanoyl-[acyl-carrier protein] + NADP+ <=> trans-Dodec-2-enoyl-[acp] + NADPH + H+ (R04725, EC 1.3.1.10, 1.3.1.104). Catalysed by enoyl-[acyl-carrier protein] reductase I: fabI; enoyl-[acyl-carrier protein] reductase III: fabL.
(21) Dodecanoyl-[acyl-carrier protein] + Malonyl-[acyl-carrier protein] => 3-Oxotetradecanoyl-[acp]. Dodecanoyl-[acyl-carrier protein] + Malonyl-[acyl-carrier protein] <=> 3-Oxotetradecanoyl-[acp] + CO2 + Acyl-carrier protein (R04726, EC 2.3.1.179). Catalysed by 3-oxoacyl-[acyl-carrier-protein] synthase II: fabF.
(22) 3-Oxotetradecanoyl-[acp] => (3R)-3-Hydroxytetradecanoyl-[acyl-carrier protein]. (3R)-3-Hydroxytetradecanoyl-[acyl-carrier protein] + NADP+ <=> 3-Oxotetradecanoyl-[acp] + NADPH + H+ (R04566, EC 1.1.1.100). Catalysed by 3-oxoacyl-[acyl-carrier protein] reductase: yjdA, fabG, ymfI, ytkK, yusR, yvaG.
(23) (3R)-3-Hydroxytetradecanoyl-[acyl-carrier protein] => trans-Tetradec-2-enoyl-[acp]. (3R)-3-Hydroxytetradecanoyl-[acyl-carrier protein] <=> trans-Tetradec-2-enoyl-[acp] + H2O (R04568, EC 4.2.1.59). Catalysed by 3-hydroxyacyl-[acyl-carrier-protein] dehydratase: ycsD, fabZ.
(24) trans-Tetradec-2-enoyl-[acp] => Tetradecanoyl-[acp]. Tetradecanoyl-[acp] + NAD+ <=> trans-Tetradec-2-enoyl-[acp] + NADH + H+ (R04966, EC 1.3.1.9). Catalysed by enoyl-[acyl-carrier protein] reductase I: fabI. Alternatively: Tetradecanoyl-[acp] + NADP+ <=> trans-Tetradec-2-enoyl-[acp] + NADPH + H+ (R04967, EC 1.3.1.10, 1.3.1.104). Catalysed by enoyl-[acyl-carrier protein] reductase I: fabI; enoyl-[acyl-carrier protein] reductase III: fabL.
(25) Tetradecanoyl-[acp] + Malonyl-[acyl-carrier protein] => 3-Oxohexadecanoyl-[acp]. Tetradecanoyl-[acp] + Malonyl-[acyl-carrier protein] <=> 3-Oxohexadecanoyl-[acp] + CO2 + Acyl-carrier protein (R04968, EC 2.3.1.179). Catalysed by 3-oxoacyl-[acyl-carrier-protein] synthase II: fabF.
(26) 3-Oxohexadecanoyl-[acp] => (3R)-3-Hydroxypalmitoyl-[acyl-carrier protein]. (3R)-3-Hydroxypalmitoyl-[acyl-carrier protein] + NADP+ <=> 3-Oxohexadecanoyl-[acp] + NADPH + H+ (R04543, EC 1.1.1.100). Catalysed by 3-oxoacyl-[acyl-carrier protein] reductase: yjdA, fabG, ymfI, ytkK, yusR, yvaG.
(27) (3R)-3-Hydroxypalmitoyl-[acyl-carrier protein] => trans-Hexadec-2-enoyl-[acp]. (3R)-3-Hydroxypalmitoyl-[acyl-carrier protein] <=> trans-Hexadec-2-enoyl-[acp] + H2O (R04544, EC 4.2.1.59). Catalysed by 3-hydroxyacyl-[acyl-carrier-protein] dehydratase: ycsD, fabZ.
(28) trans-Hexadec-2-enoyl-[acp] => Hexadecanoyl-[acp]. Hexadecanoyl-[acp] + NAD+ <=> trans-Hexadec-2-enoyl-[acp] + NADH + H+ (R04969, EC 1.3.1.9). Catalysed by enoyl-[acyl-carrier protein] reductase I: fabI. Alternatively: Hexadecanoyl-[acp] + NADP+ <=> trans-Hexadec-2-enoyl-[acp] + NADPH + H+ (R04970, EC 1.3.1.10, 1.3.1.104). Catalysed by enoyl-[acyl-carrier protein] reductase I: fabI; enoyl-[acyl-carrier protein] reductase III: fabL.

Fatty acid biosynthesis, initiation (module M00082, complete in this genome)
(1) Acetyl-CoA => Malonyl-CoA. ATP + Acetyl-CoA + HCO3- <=> ADP + Orthophosphate + Malonyl-CoA (R00742, EC 6.4.1.2). Catalysed by acetyl-CoA carboxylase, biotin carboxylase subunit: yngHA (BSUA_01963), accC (BSUA_02609); acetyl-CoA carboxylase carboxyl transferase subunit alpha: accA (BSUA_03108); acetyl-CoA carboxylase carboxyl transferase subunit beta: accD (BSUA_03109); acetyl-CoA carboxylase biotin carboxyl carrier protein: yngHB (BSUA_01962), accB (BSUA_02610).
(2) Malonyl-CoA => Malonyl-[acyl-carrier protein]. Malonyl-CoA + Acyl-carrier protein <=> CoA + Malonyl-[acyl-carrier protein] (R01626, EC 2.3.1.39). Catalysed by [acyl-carrier-protein] S-malonyltransferase: fabD (BSUA_01721).
(3) From the substrate of step 1: Acetyl-CoA => Acetyl-[acyl-carrier protein]. Reaction R01624. No gene is listed for this step.
(4) Acetyl-[acyl-carrier protein] + Malonyl-[acyl-carrier protein] => Acetoacetyl-[acp]. Reaction R04355 (fabF), as in step 1 of module M00083.
- Alternative to steps 3-4: Acetyl-CoA + Malonyl-[acyl-carrier protein] => Acetoacetyl-[acp]. Acetyl-CoA + Malonyl-[acyl-carrier protein] <=> Acetoacetyl-[acp] + CoA + CO2 (R10707, EC 2.3.1.180). Catalysed by 3-oxoacyl-[acyl-carrier-protein] synthase III: fabHB (BSUA_01114), fabHA (BSUA_01232).

beta-Oxidation (module M00087, partly present)
(1) Palmitoyl-CoA => trans-Hexadec-2-enoyl-CoA. Reaction R01279. No gene is listed for this step.
(2) trans-Hexadec-2-enoyl-CoA <=> (S)-3-Hydroxyhexadecanoyl-CoA. (S)-3-Hydroxyhexadecanoyl-CoA <=> trans-Hexadec-2-enoyl-CoA + H2O (R04738, EC 4.2.1.17). Catalysed by enoyl-CoA hydratase: fadB (BSUA_03042).
(3) (S)-3-Hydroxyhexadecanoyl-CoA <=> 3-Oxopalmitoyl-CoA. (S)-3-Hydroxyhexadecanoyl-CoA + NAD+ <=> 3-Oxopalmitoyl-CoA + NADH + H+ (R04737, EC 1.1.1.35). Catalysed by 3-hydroxyacyl-CoA dehydrogenase: fadN (BSUA_03505).
(4) 3-Oxopalmitoyl-CoA <=> Tetradecanoyl-CoA + Acetyl-CoA. Tetradecanoyl-CoA + Acetyl-CoA <=> CoA + 3-Oxopalmitoyl-CoA (R03991, EC 2.3.1.16). Catalysed by acetyl-CoA acyltransferase: fadA (BSUA_03504).
(5) Tetradecanoyl-CoA => trans-Tetradec-2-enoyl-CoA. Reaction R03990. No gene is listed for this step.
(6) trans-Tetradec-2-enoyl-CoA <=> (S)-3-Hydroxytetradecanoyl-CoA. (S)-3-Hydroxytetradecanoyl-CoA <=> trans-Tetradec-2-enoyl-CoA + H2O (R04740, EC 4.2.1.17). Catalysed by enoyl-CoA hydratase: fadB.
(7) (S)-3-Hydroxytetradecanoyl-CoA <=> 3-Oxotetradecanoyl-CoA. (S)-3-Hydroxytetradecanoyl-CoA + NAD+ <=> 3-Oxotetradecanoyl-CoA + NADH (R04739, EC 1.1.1.35). Catalysed by 3-hydroxyacyl-CoA dehydrogenase: fadN.
(8) 3-Oxotetradecanoyl-CoA <=> Lauroyl-CoA + Acetyl-CoA. Lauroyl-CoA + Acetyl-CoA <=> CoA + 3-Oxotetradecanoyl-CoA (R03858, EC 2.3.1.16). Catalysed by acetyl-CoA acyltransferase: fadA.
(9) Lauroyl-CoA => 2-trans-Dodecenoyl-CoA. Reaction R03857. No gene is listed for this step.
(10) 2-trans-Dodecenoyl-CoA <=> (S)-3-Hydroxydodecanoyl-CoA. (S)-3-Hydroxydodecanoyl-CoA <=> 2-trans-Dodecenoyl-CoA + H2O (R04170, EC 4.2.1.17). Catalysed by enoyl-CoA hydratase: fadB.
(11) (S)-3-Hydroxydodecanoyl-CoA <=> 3-Oxododecanoyl-CoA. (S)-3-Hydroxydodecanoyl-CoA + NAD+ <=> 3-Oxododecanoyl-CoA + NADH + H+ (R04741, EC 1.1.1.35). Catalysed by 3-hydroxyacyl-CoA dehydrogenase: fadN.
(12) 3-Oxododecanoyl-CoA <=> Decanoyl-CoA + Acetyl-CoA. Decanoyl-CoA + Acetyl-CoA <=> CoA + 3-Oxododecanoyl-CoA (R04742, EC 2.3.1.16). Catalysed by acetyl-CoA acyltransferase: fadA.
(13) Decanoyl-CoA => trans-Dec-2-enoyl-CoA. Reaction R04754. No gene is listed for this step.
(14) trans-Dec-2-enoyl-CoA <=> (S)-Hydroxydecanoyl-CoA. (S)-Hydroxydecanoyl-CoA <=> trans-Dec-2-enoyl-CoA + H2O (R04744, EC 4.2.1.17). Catalysed by enoyl-CoA hydratase: fadB.
(15) (S)-Hydroxydecanoyl-CoA <=> 3-Oxodecanoyl-CoA. (S)-Hydroxydecanoyl-CoA + NAD+ <=> 3-Oxodecanoyl-CoA + NADH + H+ (R04743, EC 1.1.1.35). Catalysed by 3-hydroxyacyl-CoA dehydrogenase: fadN.
(16) 3-Oxodecanoyl-CoA <=> Octanoyl-CoA + Acetyl-CoA. Octanoyl-CoA + Acetyl-CoA <=> CoA + 3-Oxodecanoyl-CoA (R03778, EC 2.3.1.16). Catalysed by acetyl-CoA acyltransferase: fadA.
(17) Octanoyl-CoA => trans-Oct-2-enoyl-CoA. Reaction R03777. No gene is listed for this step.
(18) trans-Oct-2-enoyl-CoA <=> (S)-3-Hydroxyoctanoyl-CoA. (S)-3-Hydroxyoctanoyl-CoA <=> trans-Oct-2-enoyl-CoA + H2O (R04746, EC 4.2.1.17). Catalysed by enoyl-CoA hydratase: fadB.
(19) (S)-3-Hydroxyoctanoyl-CoA <=> 3-Oxooctanoyl-CoA. (S)-3-Hydroxyoctanoyl-CoA + NAD+ <=> 3-Oxooctanoyl-CoA + NADH + H+ (R04745, EC 1.1.1.35). Catalysed by 3-hydroxyacyl-CoA dehydrogenase: fadN.
(20) 3-Oxooctanoyl-CoA <=> Hexanoyl-CoA + Acetyl-CoA. Hexanoyl-CoA + Acetyl-CoA <=> CoA + 3-Oxooctanoyl-CoA (R04747, EC 2.3.1.16). Catalysed by acetyl-CoA acyltransferase: fadA.
(21) Hexanoyl-CoA => trans-Hex-2-enoyl-CoA. Hexanoyl-CoA + FAD <=> trans-Hex-2-enoyl-CoA + FADH2 (R04751, EC 1.3.8.1). Catalysed by butyryl-CoA dehydrogenase: acdA (BSUA_03952).
(22) trans-Hex-2-enoyl-CoA <=> (S)-Hydroxyhexanoyl-CoA. Reaction R04749. No gene is listed for this step.
(23) (S)-Hydroxyhexanoyl-CoA <=> 3-Oxohexanoyl-CoA. (S)-Hydroxyhexanoyl-CoA + NAD+ <=> 3-Oxohexanoyl-CoA + NADH + H+ (R04748, EC 1.1.1.35). Catalysed by 3-hydroxyacyl-CoA dehydrogenase: fadN.
(24) 3-Oxohexanoyl-CoA <=> Butanoyl-CoA + Acetyl-CoA. Acetyl-CoA + Butanoyl-CoA <=> CoA + 3-Oxohexanoyl-CoA (R01177, EC 2.3.1.16, 2.3.1.9). Catalysed by acetyl-CoA C-acetyltransferase: yhfS (BSUA_01132), mmgA (BSUA_02591); acetyl-CoA acyltransferase: fadA.
(25) Butanoyl-CoA <=> Crotonoyl-CoA. Butanoyl-CoA + FAD <=> FADH2 + Crotonoyl-CoA (R01175, EC 1.3.8.1). Catalysed by butyryl-CoA dehydrogenase: acdA.
(26) Crotonoyl-CoA <=> (S)-3-Hydroxybutanoyl-CoA. (S)-3-Hydroxybutanoyl-CoA <=> Crotonoyl-CoA + H2O (R03026, EC 4.2.1.17). Catalysed by enoyl-CoA hydratase: fadB.
(27) (S)-3-Hydroxybutanoyl-CoA <=> Acetoacetyl-CoA. (S)-3-Hydroxybutanoyl-CoA + NAD+ <=> Acetoacetyl-CoA + NADH + H+ (R01975, EC 1.1.1.35). Catalysed by 3-hydroxyacyl-CoA dehydrogenase: fadN.
(28) Acetoacetyl-CoA <=> Acetyl-CoA. 2 Acetyl-CoA <=> CoA + Acetoacetyl-CoA (R00238, EC 2.3.1.16, 2.3.1.9). Catalysed by acetyl-CoA C-acetyltransferase: yhfS, mmgA; acetyl-CoA acyltransferase: fadA.

Further reactions
- Hexadecanoic acid => Palmitoyl-CoA. ATP + Hexadecanoic acid + CoA <=> AMP + Palmitoyl-CoA + Diphosphate (R01280, EC 6.2.1.3). Catalysed by long-chain-fatty-acid---CoA ligase: lcfB (BSUA_01124), lcfA (BSUA_03044).
- Hexadecanoyl-[acp] => 3-Oxostearoyl-[acp]. Hexadecanoyl-[acp] + Malonyl-[acyl-carrier protein] <=> 3-Oxostearoyl-[acp] + Acyl-carrier protein + CO2 (R07762, EC 2.3.1.179). Catalysed by 3-oxoacyl-[acyl-carrier-protein] synthase II: fabF.
- 3-Oxostearoyl-[acp] => (3R)-3-Hydroxyoctadecanoyl-[acyl-carrier protein]. 3-Oxostearoyl-[acp] + NADPH + H+ <=> (3R)-3-Hydroxyoctadecanoyl-[acyl-carrier protein] + NADP+ (R07763, EC 1.1.1.100). Catalysed by 3-oxoacyl-[acyl-carrier protein] reductase: yjdA, fabG, ymfI, ytkK, yusR, yvaG.
- (3R)-3-Hydroxyoctadecanoyl-[acyl-carrier protein] => (2E)-Octadecenoyl-[acp]. (3R)-3-Hydroxyoctadecanoyl-[acyl-carrier protein] <=> (2E)-Octadecenoyl-[acp] + H2O (R07764, EC 2.3.1.-, 4.2.1.-). Catalysed by 3-hydroxyacyl-[acyl-carrier-protein] dehydratase: ycsD, fabZ.
- (2E)-Octadecenoyl-[acp] => Octadecanoyl-[acyl-carrier protein]. (2E)-Octadecenoyl-[acp] + NADH + H+ <=> Octadecanoyl-[acyl-carrier protein] + NAD+ (R07765, EC 1.3.1.9). Catalysed by enoyl-[acyl-carrier protein] reductase I: fabI.

Modules complete in this genome
- beta-Oxidation, acyl-CoA synthesis (M00086)
- Fatty acid biosynthesis, initiation (M00082)
- Fatty acid biosynthesis, elongation (M00083)
